Pathway: Nitrogen cycle - Aureococcus anophagefferens
KEGG pathway aaf01310
Organism: Aureococcus anophagefferens (Eukaryotes > Protists > Stramenopiles > Pelagophytes)
Projected from a reference pathway through KEGG orthologs, so not all of it need apply to this organism.
Class: Pathway map

Reactions
Nitrate => Nitrite. Nitrite + NADP+ + H2O <=> Nitrate + NADPH + H+ (R00796, EC 1.7.1.2, 1.7.1.3). Catalysed by nitrate reductase (NAD(P)H): NIA1 (AURANDRAFT_53391), AURANDRAFT_55689.
